One subsystem of ModelinRefCondition_4ahmmp (SystemsBioinformatics/cbmpy), a genome-scale metabolic model of an organism or community that the file does not name: 6 reactions.
The model file names no subsystems; reactions are grouped by the subsystem or pathway that their identifiers have in BiGG, VMH, KEGG or MetaCyc, so a group may be only a fragment of its pathway.

- ATP + Adenosine 5'-phosphosulfate → ADP + H+ + 3'-Phosphoadenylyl sulfate in the cytosol. adenylyl-sulfate kinase (EC 2.7.1.25), no gene assigned.
- 3'-Phosphoadenylyl sulfate + Reduced thioredoxin → 2 H+ + Adenosine 3',5'-bisphosphate + Sulfite + Oxidized thioredoxin in the cytosol. phosphoadenylyl-sulfate reductase (thioredoxin) (EC 1.8.4.8), no gene assigned.
- H2O + Adenosine 3',5'-bisphosphate → Phosphate + AMP in the cytosol. 3',5'-bisphosphate nucleotidase (EC 3.1.3.7, 3.1.3.97), no gene assigned.
- Cys-Gly + H2O → Glycine + L-Cysteine in the cytosol. Alanyl aminopeptidase (cys-gly) (EC 3.4.11.1, 3.4.11.2, 3.4.11.23), no gene assigned.
- 2-Oxoglutarate + L-Cysteine ⇌ L-Glutamate + Mercaptopyruvate in the cytosol. cysteine transaminase (EC 2.6.1.1, 2.6.1.3), no gene assigned.
- O-Acetyl-L-serine + Hydrogen sulfide → H+ + Acetate + L-Cysteine in the cytosol. cysteine synthase (EC 2.5.1.47, 2.5.1.65), no gene assigned.

Subsystem: Cysteine Metabolism